A KEGG organism pathway
Organism: Hafnia paralvei (Prokaryotes > Bacteria > Enterobacteria > Hafnia)
Genes are placed on KEGG's reference pathway by orthology. The organism may not use every step.
Only part of this genome's gene assignments is listed here. (part 1 of 3)

[Reaction sequence 1]
Step 1: L-Glutamate <=> L-Glutamyl-tRNA(Glu). tRNA(Glu) + L-Glutamate + ATP <=> L-Glutamyl-tRNA(Glu) + Diphosphate + AMP (R05578, EC 6.1.1.17). Catalysed by glutamyl-tRNA synthetase: AL518_18270.
Step 2: L-Glutamyl-tRNA(Glu) <=> (S)-4-Amino-5-oxopentanoate. L-Glutamyl-tRNA(Glu) + NADPH + H+ <=> (S)-4-Amino-5-oxopentanoate + tRNA(Glu) + NADP+ (R04109, EC 1.2.1.70). Catalysed by glutamyl-tRNA reductase: AL518_16180.
Step 3: (S)-4-Amino-5-oxopentanoate <=> 5-Aminolevulinate. 5-Aminolevulinate <=> (S)-4-Amino-5-oxopentanoate (R02272, EC 5.4.3.8). Catalysed by glutamate-1-semialdehyde 2,1-aminomutase: hemL (AL518_00145).
Step 4: 5-Aminolevulinate <=> Porphobilinogen. 2 5-Aminolevulinate <=> Porphobilinogen + 2 H2O (R00036, EC 4.2.1.24). Catalysed by porphobilinogen synthase: AL518_03505.
Step 5: Porphobilinogen <=> Hydroxymethylbilane. 4 Porphobilinogen + H2O <=> Hydroxymethylbilane + 4 Ammonia (R00084, EC 2.5.1.61). Catalysed by hydroxymethylbilane synthase: AL518_03810.
Step 6: Hydroxymethylbilane <=> Uroporphyrinogen III. Hydroxymethylbilane <=> Uroporphyrinogen III + H2O (R03165, EC 4.2.1.75). Catalysed by uroporphyrinogen-III synthase: AL518_03815.
Step 7: Uroporphyrinogen III <=> Coproporphyrinogen III. Uroporphyrinogen III <=> Coproporphyrinogen III + 4 CO2 (R03197, EC 4.1.1.37). Catalysed by uroporphyrinogen decarboxylase: AL518_03300.
Step 8: Coproporphyrinogen III <=> Protoporphyrinogen IX. Coproporphyrinogen III + Oxygen <=> Protoporphyrinogen IX + 2 CO2 + 2 H2O (R03220, EC 1.3.3.3). Catalysed by coproporphyrinogen III oxidase: AL518_18445. Alternatively: Coproporphyrinogen III + 2 S-Adenosyl-L-methionine <=> Protoporphyrinogen IX + 2 CO2 + 2 L-Methionine + 2 5'-Deoxyadenosine (R06895, EC 1.3.98.3). Catalysed by oxygen-independent coproporphyrinogen III oxidase: hemN (AL518_04975).
Step 9: Protoporphyrinogen IX <=> Protoporphyrin. Protoporphyrinogen IX + 3 Quinone <=> Protoporphyrin + 3 Hydroquinone (R09489, EC 1.3.5.3). Catalysed by menaquinone-dependent protoporphyrinogen oxidase: AL518_03455.
Step 10: Protoporphyrin <=> Heme. Protoporphyrin + Fe2+ <=> Heme + 2 H+ (R00310, EC 4.98.1.1). Catalysed by protoporphyrin/coproporphyrin ferrochelatase: AL518_10280.

[Reaction sequence 2]
Step 1: Pyruvate <=> (S)-2-Acetolactate. (S)-2-Acetolactate + CO2 <=> 2 Pyruvate (R00226, EC 2.2.1.6). Catalysed by acetolactate synthase I/II/III large subunit: AL518_01160, AL518_03985, AL518_08420; acetolactate synthase I/III small subunit: AL518_08425; acetolactate synthase II small subunit: AL518_03980.
Step 2: (S)-2-Acetolactate <=> 3-Hydroxy-3-methyl-2-oxobutanoic acid (R05071, EC 1.1.1.86). Catalysed by ketol-acid reductoisomerase: AL518_03955.
Step 3: 3-Hydroxy-3-methyl-2-oxobutanoic acid <=> (R)-2,3-Dihydroxy-3-methylbutanoate. (R)-2,3-Dihydroxy-3-methylbutanoate + NADP+ <=> 3-Hydroxy-3-methyl-2-oxobutanoic acid + NADPH + H+ (R04440, EC 1.1.1.86). Catalysed by ketol-acid reductoisomerase: AL518_03955.
- Alternative to steps 2-3: (S)-2-Acetolactate => (R)-2,3-Dihydroxy-3-methylbutanoate. (R)-2,3-Dihydroxy-3-methylbutanoate + NADP+ <=> (S)-2-Acetolactate + NADPH + H+ (R04439, EC 1.1.1.86). Catalysed by ketol-acid reductoisomerase: AL518_03955.
Step 4: (R)-2,3-Dihydroxy-3-methylbutanoate <=> 3-Methyl-2-oxobutanoic acid. (R)-2,3-Dihydroxy-3-methylbutanoate <=> 3-Methyl-2-oxobutanoic acid + H2O (R04441, EC 4.2.1.9). Catalysed by dihydroxy-acid dehydratase: AL518_03970, ilvD (AL518_06715).
Step 5: 3-Methyl-2-oxobutanoic acid <=> L-Valine. L-Valine + 2-Oxoglutarate <=> 3-Methyl-2-oxobutanoic acid + L-Glutamate (R01214, EC 2.6.1.42). Catalysed by branched-chain amino acid aminotransferase: AL518_03975.
Step 6: New starting compound: 2-Oxobutanoate <=> (S)-2-Aceto-2-hydroxybutanoate. Pyruvate + 2-Oxobutanoate <=> (S)-2-Aceto-2-hydroxybutanoate + CO2 (R08648, EC 2.2.1.6). Catalysed by acetolactate synthase I/II/III large subunit: AL518_01160, AL518_03985, AL518_08420; acetolactate synthase I/III small subunit: AL518_08425; acetolactate synthase II small subunit: AL518_03980.
Step 7: (S)-2-Aceto-2-hydroxybutanoate <=> (R)-3-Hydroxy-3-methyl-2-oxopentanoate (R05069, EC 1.1.1.86). Catalysed by ketol-acid reductoisomerase: AL518_03955.
Step 8: (R)-3-Hydroxy-3-methyl-2-oxopentanoate <=> (R)-2,3-Dihydroxy-3-methylpentanoate. (R)-2,3-Dihydroxy-3-methylpentanoate + NADP+ <=> (R)-3-Hydroxy-3-methyl-2-oxopentanoate + NADPH + H+ (R05068, EC 1.1.1.86). Catalysed by ketol-acid reductoisomerase: AL518_03955.
Step 9: (R)-2,3-Dihydroxy-3-methylpentanoate <=> (S)-3-Methyl-2-oxopentanoic acid. (R)-2,3-Dihydroxy-3-methylpentanoate <=> (S)-3-Methyl-2-oxopentanoic acid + H2O (R05070, EC 4.2.1.9). Catalysed by dihydroxy-acid dehydratase: AL518_03970, ilvD.
Step 10: (S)-3-Methyl-2-oxopentanoic acid <=> L-Isoleucine. L-Isoleucine + 2-Oxoglutarate <=> (S)-3-Methyl-2-oxopentanoic acid + L-Glutamate (R02199, EC 2.6.1.42). Catalysed by branched-chain amino acid aminotransferase: AL518_03975.

[Reaction sequence 3]
Step 1: 5-Phospho-alpha-D-ribose 1-diphosphate <=> 1-(5-Phospho-D-ribosyl)-ATP. 1-(5-Phospho-D-ribosyl)-ATP + Diphosphate <=> ATP + 5-Phospho-alpha-D-ribose 1-diphosphate (R01071, EC 2.4.2.17). Catalysed by ATP phosphoribosyltransferase: AL518_17795.
Step 2: 1-(5-Phospho-D-ribosyl)-ATP <=> Phosphoribosyl-AMP. 1-(5-Phospho-D-ribosyl)-ATP + H2O <=> Phosphoribosyl-AMP + Diphosphate (R04035, EC 3.6.1.31). Catalysed by phosphoribosyl-AMP cyclohydrolase / phosphoribosyl-ATP pyrophosphohydrolase: AL518_17830.
Step 3: Phosphoribosyl-AMP <=> 5-(5-Phospho-D-ribosylaminoformimino)-1-(5-phosphoribosyl)-imidazole-4-carboxamide. Phosphoribosyl-AMP + H2O <=> 5-(5-Phospho-D-ribosylaminoformimino)-1-(5-phosphoribosyl)-imidazole-4-carboxamide (R04037, EC 3.5.4.19). Catalysed by phosphoribosyl-AMP cyclohydrolase / phosphoribosyl-ATP pyrophosphohydrolase: AL518_17830.
Step 4: 5-(5-Phospho-D-ribosylaminoformimino)-1-(5-phosphoribosyl)-imidazole-4-carboxamide <=> N-(5'-Phospho-D-1'-ribulosylformimino)-5-amino-1-(5''-phospho-D-ribosyl)-4-imidazolecarboxamide (R04640, EC 5.3.1.16). Catalysed by phosphoribosylformimino-5-aminoimidazole carboxamide ribotide isomerase: hisA (AL518_17820).
Step 5: N-(5'-Phospho-D-1'-ribulosylformimino)-5-amino-1-(5''-phospho-D-ribosyl)-4-imidazolecarboxamide <=> D-erythro-1-(Imidazol-4-yl)glycerol 3-phosphate. N-(5'-Phospho-D-1'-ribulosylformimino)-5-amino-1-(5''-phospho-D-ribosyl)-4-imidazolecarboxamide + L-Glutamine <=> D-erythro-1-(Imidazol-4-yl)glycerol 3-phosphate + 1-(5'-Phosphoribosyl)-5-amino-4-imidazolecarboxamide + L-Glutamate (R04558, EC 4.3.2.10). Catalysed by imidazole glycerol-phosphate synthase subunit HisF: hisF (AL518_17825); imidazole glycerol-phosphate synthase subunit HisH: hisH (AL518_17815).
Step 6: D-erythro-1-(Imidazol-4-yl)glycerol 3-phosphate <=> 3-(Imidazol-4-yl)-2-oxopropyl phosphate. D-erythro-1-(Imidazol-4-yl)glycerol 3-phosphate <=> 3-(Imidazol-4-yl)-2-oxopropyl phosphate + H2O (R03457, EC 4.2.1.19). Catalysed by imidazoleglycerol-phosphate dehydratase / histidinol-phosphatase: AL518_17810.
Step 7: 3-(Imidazol-4-yl)-2-oxopropyl phosphate <=> L-Histidinol phosphate. L-Histidinol phosphate + 2-Oxoglutarate <=> 3-(Imidazol-4-yl)-2-oxopropyl phosphate + L-Glutamate (R03243, EC 2.6.1.9). Catalysed by histidinol-phosphate aminotransferase: AL518_01750, AL518_17805.
Step 8: L-Histidinol phosphate <=> L-Histidinol. L-Histidinol phosphate + H2O <=> L-Histidinol + Orthophosphate (R03013, EC 3.1.3.15). Catalysed by imidazoleglycerol-phosphate dehydratase / histidinol-phosphatase: AL518_17810.
Step 9: L-Histidinol <=> L-Histidinal. L-Histidinol + NAD+ <=> L-Histidinal + NADH + H+ (R03012, EC 1.1.1.23). Catalysed by histidinol dehydrogenase: hisD (AL518_17800).
Step 10: L-Histidinal <=> L-Histidine. L-Histidinal + H2O + NAD+ <=> L-Histidine + NADH + H+ (R01163, EC 1.1.1.23). Catalysed by histidinol dehydrogenase: hisD.

[Reaction sequence 4]
Step 1: GTP <=> 2,5-Diamino-6-(5-phospho-D-ribosylamino)pyrimidin-4(3H)-one. GTP + 4 H2O <=> Formate + 2,5-Diamino-6-(5-phospho-D-ribosylamino)pyrimidin-4(3H)-one + 2 Orthophosphate (R00425, EC 3.5.4.25). Catalysed by GTP cyclohydrolase II: ribA (AL518_13185).
Step 2: 2,5-Diamino-6-(5-phospho-D-ribosylamino)pyrimidin-4(3H)-one <=> 5-Amino-6-(5'-phosphoribosylamino)uracil. 2,5-Diamino-6-(5-phospho-D-ribosylamino)pyrimidin-4(3H)-one + H2O <=> 5-Amino-6-(5'-phosphoribosylamino)uracil + Ammonia (R03459, EC 3.5.4.26). Catalysed by diaminohydroxyphosphoribosylaminopyrimidine deaminase / 5-amino-6-(5-phosphoribosylamino)uracil reductase: AL518_09915.
Step 3: 5-Amino-6-(5'-phosphoribosylamino)uracil <=> 5-Amino-6-(5'-phospho-D-ribitylamino)uracil. 5-Amino-6-(5'-phospho-D-ribitylamino)uracil + NADP+ <=> 5-Amino-6-(5'-phosphoribosylamino)uracil + NADPH + H+ (R03458, EC 1.1.1.193). Catalysed by diaminohydroxyphosphoribosylaminopyrimidine deaminase / 5-amino-6-(5-phosphoribosylamino)uracil reductase: AL518_09915.
Step 4: 5-Amino-6-(5'-phospho-D-ribitylamino)uracil <=> 5-Amino-6-(1-D-ribitylamino)uracil. 5-Amino-6-(5'-phospho-D-ribitylamino)uracil + H2O <=> 5-Amino-6-(1-D-ribitylamino)uracil + Orthophosphate (R07280, EC 3.1.3.104). Catalysed by FMN hydrolase / 5-amino-6-(5-phospho-D-ribitylamino)uracil phosphatase: AL518_03770.
Step 5: New starting compound: D-Ribulose 5-phosphate <=> L-3,4-Dihydroxybutan-2-one 4-phosphate. D-Ribulose 5-phosphate <=> L-3,4-Dihydroxybutan-2-one 4-phosphate + Formate (R07281, EC 4.1.99.12). Catalysed by 3,4-dihydroxy 2-butanone 4-phosphate synthase: ribB (AL518_01615).
Step 6: 5-Amino-6-(1-D-ribitylamino)uracil + L-3,4-Dihydroxybutan-2-one 4-phosphate <=> 6,7-Dimethyl-8-(D-ribityl)lumazine. 5-Amino-6-(1-D-ribitylamino)uracil + L-3,4-Dihydroxybutan-2-one 4-phosphate <=> 6,7-Dimethyl-8-(D-ribityl)lumazine + 2 H2O + Orthophosphate (R04457, EC 2.5.1.78). Catalysed by 6,7-dimethyl-8-ribityllumazine synthase: AL518_09920.
Step 7: 6,7-Dimethyl-8-(D-ribityl)lumazine <=> Riboflavin. 2 6,7-Dimethyl-8-(D-ribityl)lumazine <=> Riboflavin + 5-Amino-6-(1-D-ribitylamino)uracil (R00066, EC 2.5.1.9). Catalysed by riboflavin synthase: AL518_13855.
Step 8: Riboflavin <=> FMN. ATP + Riboflavin <=> ADP + FMN (R00549, EC 2.7.1.26). Catalysed by riboflavin kinase / FMN adenylyltransferase: AL518_08120.
Step 9: FMN <=> FAD. ATP + FMN <=> Diphosphate + FAD (R00161, EC 2.7.7.2). Catalysed by riboflavin kinase / FMN adenylyltransferase: AL518_08120.

[Reaction sequence 5]
Step 1: Chorismate <=> Isochorismate (R01717, EC 5.4.4.2). Catalysed by menaquinone-specific isochorismate synthase: AL518_11690.
Step 2: Isochorismate <=> 2-Succinyl-5-enolpyruvyl-6-hydroxy-3-cyclohexene-1-carboxylate. Isochorismate + 2-Oxoglutarate <=> 2-Succinyl-5-enolpyruvyl-6-hydroxy-3-cyclohexene-1-carboxylate + CO2 (R08165, EC 2.2.1.9). Catalysed by 2-succinyl-5-enolpyruvyl-6-hydroxy-3-cyclohexene-1-carboxylate synthase: AL518_11695.
Step 3: 2-Succinyl-5-enolpyruvyl-6-hydroxy-3-cyclohexene-1-carboxylate <=> (1R,6R)-6-Hydroxy-2-succinylcyclohexa-2,4-diene-1-carboxylate. 2-Succinyl-5-enolpyruvyl-6-hydroxy-3-cyclohexene-1-carboxylate <=> (1R,6R)-6-Hydroxy-2-succinylcyclohexa-2,4-diene-1-carboxylate + Pyruvate (R08166, EC 4.2.99.20). Catalysed by 2-succinyl-6-hydroxy-2,4-cyclohexadiene-1-carboxylate synthase: AL518_11700.
Step 4: (1R,6R)-6-Hydroxy-2-succinylcyclohexa-2,4-diene-1-carboxylate <=> 2-Succinylbenzoate. 2-Succinylbenzoate + H2O <=> (1R,6R)-6-Hydroxy-2-succinylcyclohexa-2,4-diene-1-carboxylate (R04031, EC 4.2.1.113). Catalysed by o-succinylbenzoate synthase: AL518_11710.
Step 5: 2-Succinylbenzoate <=> 2-Succinylbenzoyl-CoA. ATP + 2-Succinylbenzoate + CoA <=> AMP + Diphosphate + 2-Succinylbenzoyl-CoA (R04030, EC 6.2.1.26). Catalysed by o-succinylbenzoate---CoA ligase: AL518_11715.
Step 6: 2-Succinylbenzoyl-CoA <=> 1,4-Dihydroxy-2-naphthoyl-CoA. 2-Succinylbenzoyl-CoA <=> 1,4-Dihydroxy-2-naphthoyl-CoA + H2O (R07263, EC 4.1.3.36). Catalysed by naphthoate synthase: AL518_11705.
Step 7: 1,4-Dihydroxy-2-naphthoyl-CoA <=> 1,4-Dihydroxy-2-naphthoate. 1,4-Dihydroxy-2-naphthoyl-CoA + H2O <=> 1,4-Dihydroxy-2-naphthoate + CoA (R07262, EC 3.1.2.28). Catalysed by 1,4-dihydroxy-2-naphthoyl-CoA hydrolase: AL518_15080.
Step 8: 1,4-Dihydroxy-2-naphthoate + all-trans-Polyprenyl diphosphate <=> Demethylmenaquinol. all-trans-Polyprenyl diphosphate + 1,4-Dihydroxy-2-naphthoate <=> Demethylmenaquinol + Diphosphate + CO2 (R10757, EC 2.5.1.74). Catalysed by 1,4-dihydroxy-2-naphthoate polyprenyltransferase: AL518_04155.
Step 9: Demethylmenaquinol <=> Menaquinol. Demethylmenaquinol + S-Adenosyl-L-methionine <=> Menaquinol + S-Adenosyl-L-homocysteine (R09736, EC 2.1.1.163). Catalysed by demethylmenaquinone methyltransferase / 2-methoxy-6-polyprenyl-1,4-benzoquinol methylase: AL518_03540.

[Reaction sequence 6]
Step 1: Chorismate <=> 4-Hydroxybenzoate. 4-Hydroxybenzoate + Pyruvate <=> Chorismate (R01302, EC 4.1.3.40). Catalysed by chorismate lyase: AL518_03030.
Step 2: 4-Hydroxybenzoate + all-trans-Polyprenyl diphosphate <=> 4-Hydroxy-3-polyprenylbenzoate. all-trans-Polyprenyl diphosphate + 4-Hydroxybenzoate <=> 4-Hydroxy-3-polyprenylbenzoate + Diphosphate (R05000, EC 2.5.1.39). Catalysed by 4-hydroxybenzoate polyprenyltransferase: ubiA (AL518_03025).
Step 3: 4-Hydroxy-3-polyprenylbenzoate <=> 2-Polyprenylphenol. 2-Polyprenylphenol + CO2 <=> 4-Hydroxy-3-polyprenylbenzoate (R04985, EC 4.1.1.98). Catalysed by 4-hydroxy-3-polyprenylbenzoate decarboxylase: AL518_03490; flavin prenyltransferase: AL518_11350, AL518_11660.
Step 4: 2-Polyprenylphenol <=> 2-Polyprenyl-6-hydroxyphenol. 2-Polyprenylphenol + NADPH + H+ + Oxygen <=> 2-Polyprenyl-6-hydroxyphenol + NADP+ + H2O (R08768, EC 1.14.13.240). Catalysed by 2-polyprenylphenol 6-hydroxylase: AL518_01190.
Step 5: 2-Polyprenyl-6-hydroxyphenol <=> 2-Polyprenyl-6-methoxyphenol. 2-Polyprenyl-6-hydroxyphenol + S-Adenosyl-L-methionine <=> 2-Polyprenyl-6-methoxyphenol + S-Adenosyl-L-homocysteine (R08769, EC 2.1.1.222). Catalysed by 2-polyprenyl-6-hydroxyphenyl methylase / 3-demethylubiquinone-9 3-methyltransferase: AL518_11820.
Step 6: 2-Polyprenyl-6-methoxyphenol <=> 2-Methoxy-6-all-trans-polyprenyl-1,4-benzoquinol. 2-Polyprenyl-6-methoxyphenol + Oxygen <=> 2-Methoxy-6-all-trans-polyprenyl-1,4-benzoquinol + H2O (R12658, EC 1.14.13.-). Catalysed by 2-octaprenyl-6-methoxyphenol hydroxylase: AL518_01195.
Step 7: 2-Methoxy-6-all-trans-polyprenyl-1,4-benzoquinol <=> 5-Methoxy-2-methyl-3-(all-trans-polyprenyl)benzene-1,4-diol. S-Adenosyl-L-methionine + 2-Methoxy-6-all-trans-polyprenyl-1,4-benzoquinol <=> S-Adenosyl-L-homocysteine + 5-Methoxy-2-methyl-3-(all-trans-polyprenyl)benzene-1,4-diol (R09737, EC 2.1.1.201). Catalysed by demethylmenaquinone methyltransferase / 2-methoxy-6-polyprenyl-1,4-benzoquinol methylase: AL518_03540.
Step 8: 5-Methoxy-2-methyl-3-(all-trans-polyprenyl)benzene-1,4-diol <=> 3-Demethylubiquinol. 5-Methoxy-2-methyl-3-(all-trans-polyprenyl)benzene-1,4-diol + Reduced acceptor + Oxygen <=> 3-Demethylubiquinol + Acceptor + H2O (R12067, EC 1.14.99.60). Catalysed by 3-demethoxyubiquinol 3-hydroxylase: AL518_19065.
Step 9: 3-Demethylubiquinol <=> Ubiquinol. S-Adenosyl-L-methionine + 3-Demethylubiquinol <=> S-Adenosyl-L-homocysteine + Ubiquinol (R12657, EC 2.1.1.64). Catalysed by 2-polyprenyl-6-hydroxyphenyl methylase / 3-demethylubiquinone-9 3-methyltransferase: AL518_11820.

[Reaction sequence 7]
Step 1: D-Glyceraldehyde 3-phosphate + Pyruvate <=> 1-Deoxy-D-xylulose 5-phosphate. Pyruvate + D-Glyceraldehyde 3-phosphate <=> 1-Deoxy-D-xylulose 5-phosphate + CO2 (R05636, EC 2.2.1.7). Catalysed by 1-deoxy-D-xylulose-5-phosphate synthase: AL518_09955.
Step 2: 1-Deoxy-D-xylulose 5-phosphate <=> 2-C-Methyl-D-erythritol 4-phosphate. 2-C-Methyl-D-erythritol 4-phosphate + NADP+ <=> 1-Deoxy-D-xylulose 5-phosphate + NADPH + H+ (R05688, EC 1.1.1.267). Catalysed by 1-deoxy-D-xylulose-5-phosphate reductoisomerase: AL518_08970.
Step 3: 2-C-Methyl-D-erythritol 4-phosphate <=> 4-(Cytidine 5'-diphospho)-2-C-methyl-D-erythritol. 2-C-Methyl-D-erythritol 4-phosphate + CTP <=> 4-(Cytidine 5'-diphospho)-2-C-methyl-D-erythritol + Diphosphate (R05633, EC 2.7.7.60). Catalysed by 2-C-methyl-D-erythritol 4-phosphate cytidylyltransferase: AL518_00790.
Step 4: 4-(Cytidine 5'-diphospho)-2-C-methyl-D-erythritol <=> 2-Phospho-4-(cytidine 5'-diphospho)-2-C-methyl-D-erythritol. 4-(Cytidine 5'-diphospho)-2-C-methyl-D-erythritol + ATP <=> 2-Phospho-4-(cytidine 5'-diphospho)-2-C-methyl-D-erythritol + ADP (R05634, EC 2.7.1.148). Catalysed by 4-diphosphocytidyl-2-C-methyl-D-erythritol kinase: AL518_16190.
Step 5: 2-Phospho-4-(cytidine 5'-diphospho)-2-C-methyl-D-erythritol <=> 2-C-Methyl-D-erythritol 2,4-cyclodiphosphate. 2-Phospho-4-(cytidine 5'-diphospho)-2-C-methyl-D-erythritol <=> 2-C-Methyl-D-erythritol 2,4-cyclodiphosphate + CMP (R05637, EC 4.6.1.12). Catalysed by 2-C-methyl-D-erythritol 2,4-cyclodiphosphate synthase: AL518_00785.
Step 6: 2-C-Methyl-D-erythritol 2,4-cyclodiphosphate <=> 1-Hydroxy-2-methyl-2-butenyl 4-diphosphate. 2-C-Methyl-D-erythritol 2,4-cyclodiphosphate + 2 Reduced ferredoxin <=> 1-Hydroxy-2-methyl-2-butenyl 4-diphosphate + H2O + 2 Oxidized ferredoxin (R08689, EC 1.17.7.1). Catalysed by (E)-4-hydroxy-3-methylbut-2-enyl-diphosphate synthase: AL518_00210. Alternatively: 1-Hydroxy-2-methyl-2-butenyl 4-diphosphate + H2O + Oxidized flavodoxin <=> 2-C-Methyl-D-erythritol 2,4-cyclodiphosphate + Reduced flavodoxin (R10859, EC 1.17.7.3). Catalysed by (E)-4-hydroxy-3-methylbut-2-enyl-diphosphate synthase: AL518_00210.
Step 7: 1-Hydroxy-2-methyl-2-butenyl 4-diphosphate <=> Isopentenyl diphosphate. 1-Hydroxy-2-methyl-2-butenyl 4-diphosphate + 2 Reduced ferredoxin + 2 H+ <=> Isopentenyl diphosphate + 2 Oxidized ferredoxin + H2O (R05884, EC 1.17.7.4). Catalysed by 4-hydroxy-3-methylbut-2-en-1-yl diphosphate reductase: AL518_08140.
Step 8: Isopentenyl diphosphate <=> Dimethylallyl diphosphate (R01123, EC 5.3.3.2). Catalysed by isopentenyl-diphosphate Delta-isomerase: AL518_05490.

[Reaction sequence 8]
Step 1: L-Glutamyl-tRNA(Glu) <=> (S)-4-Amino-5-oxopentanoate. Reaction R04109 (AL518_16180), as in step 2 of reaction sequence 1.
Step 2: (S)-4-Amino-5-oxopentanoate <=> 5-Aminolevulinate. Reaction R02272 (hemL), as in step 3 of reaction sequence 1.
Step 3: 5-Aminolevulinate <=> Porphobilinogen. Reaction R00036 (AL518_03505), as in step 4 of reaction sequence 1.
Step 4: Porphobilinogen <=> Hydroxymethylbilane. Reaction R00084 (AL518_03810), as in step 5 of reaction sequence 1.
Step 5: Hydroxymethylbilane <=> Uroporphyrinogen III. Reaction R03165 (AL518_03815), as in step 6 of reaction sequence 1.
Step 6: Uroporphyrinogen III <=> Precorrin 2. 2 S-Adenosyl-L-methionine + Uroporphyrinogen III <=> 2 S-Adenosyl-L-homocysteine + Precorrin 2 (R03194, EC 2.1.1.107). Catalysed by uroporphyrin-III C-methyltransferase / precorrin-2 dehydrogenase / sirohydrochlorin ferrochelatase: cobA (AL518_06015); uroporphyrin-III C-methyltransferase: cobA (AL518_16420); uroporphyrin-III C-methyltransferase: AL518_03820.
Step 7: Precorrin 2 <=> Sirohydrochlorin. Precorrin 2 + NAD+ <=> Sirohydrochlorin + NADH + H+ (R03947, EC 1.3.1.76). Catalysed by uroporphyrin-III C-methyltransferase / precorrin-2 dehydrogenase / sirohydrochlorin ferrochelatase: cobA.
Step 8: Sirohydrochlorin <=> Siroheme. Siroheme + 2 H+ <=> Fe2+ + Sirohydrochlorin (R02864, EC 4.99.1.4). Catalysed by uroporphyrin-III C-methyltransferase / precorrin-2 dehydrogenase / sirohydrochlorin ferrochelatase: cobA.

[Reaction sequence 9]
Step 1: Phosphoenolpyruvate + D-Erythrose 4-phosphate <=> 2-Dehydro-3-deoxy-D-arabino-heptonate 7-phosphate. Phosphoenolpyruvate + D-Erythrose 4-phosphate + H2O <=> 2-Dehydro-3-deoxy-D-arabino-heptonate 7-phosphate + Orthophosphate (R01826, EC 2.5.1.54). Catalysed by 3-deoxy-7-phosphoheptulonate synthase: AL518_00605, AL518_15115, AL518_18695.
Step 2: 2-Dehydro-3-deoxy-D-arabino-heptonate 7-phosphate <=> 3-Dehydroquinate. 2-Dehydro-3-deoxy-D-arabino-heptonate 7-phosphate <=> 3-Dehydroquinate + Orthophosphate (R03083, EC 4.2.3.4). Catalysed by 3-dehydroquinate synthase: AL518_05985.
Step 3: 3-Dehydroquinate <=> 3-Dehydroshikimate. 3-Dehydroquinate <=> 3-Dehydroshikimate + H2O (R03084, EC 4.2.1.10). Catalysed by 3-dehydroquinate dehydratase II: aroQ (AL518_06795).
Step 4: 3-Dehydroshikimate <=> Shikimate. Shikimate + NADP+ <=> 3-Dehydroshikimate + NADPH + H+ (R02413, EC 1.1.1.25). Catalysed by shikimate dehydrogenase: AL518_06445.
Step 5: Shikimate <=> Shikimate 3-phosphate. ATP + Shikimate <=> ADP + Shikimate 3-phosphate (R02412, EC 2.7.1.71). Catalysed by shikimate kinase: AL518_05980.
Step 6: Shikimate 3-phosphate <=> 5-O-(1-Carboxyvinyl)-3-phosphoshikimate. Phosphoenolpyruvate + Shikimate 3-phosphate <=> Orthophosphate + 5-O-(1-Carboxyvinyl)-3-phosphoshikimate (R03460, EC 2.5.1.19). Catalysed by 3-phosphoshikimate 1-carboxyvinyltransferase: aroA (AL518_17405).
Step 7: 5-O-(1-Carboxyvinyl)-3-phosphoshikimate <=> Chorismate. 5-O-(1-Carboxyvinyl)-3-phosphoshikimate <=> Chorismate + Orthophosphate (R01714, EC 4.2.3.5). Catalysed by chorismate synthase: AL518_11180.

[Reaction sequence 10]
Step 1: Chorismate <=> Anthranilate. Chorismate + Ammonia <=> Anthranilate + Pyruvate + H2O (R00985, EC 4.1.3.27). Catalysed by anthranilate synthase component I: AL518_13930; anthranilate synthase component II: AL518_13925. Alternatively: Chorismate + L-Glutamine <=> Anthranilate + Pyruvate + L-Glutamate (R00986, EC 4.1.3.27). Catalysed by anthranilate synthase component I: AL518_13930; anthranilate synthase component II: AL518_13925.
Step 2: Anthranilate <=> N-(5-Phospho-D-ribosyl)anthranilate. N-(5-Phospho-D-ribosyl)anthranilate + Diphosphate <=> Anthranilate + 5-Phospho-alpha-D-ribose 1-diphosphate (R01073, EC 2.4.2.18). Catalysed by anthranilate phosphoribosyltransferase: trpD (AL518_13920).
Step 3: N-(5-Phospho-D-ribosyl)anthranilate <=> 1-(2-Carboxyphenylamino)-1-deoxy-D-ribulose 5-phosphate (R03509, EC 5.3.1.24). Catalysed by indole-3-glycerol phosphate synthase / phosphoribosylanthranilate isomerase: AL518_13915.
Step 4: 1-(2-Carboxyphenylamino)-1-deoxy-D-ribulose 5-phosphate <=> Indoleglycerol phosphate. 1-(2-Carboxyphenylamino)-1-deoxy-D-ribulose 5-phosphate <=> Indoleglycerol phosphate + CO2 + H2O (R03508, EC 4.1.1.48). Catalysed by indole-3-glycerol phosphate synthase / phosphoribosylanthranilate isomerase: AL518_13915.
Step 5: Indoleglycerol phosphate <=> L-Tryptophan. L-Serine + Indoleglycerol phosphate <=> L-Tryptophan + D-Glyceraldehyde 3-phosphate + H2O (R02722, EC 4.2.1.20). Catalysed by tryptophan synthase alpha chain: AL518_13905; tryptophan synthase beta chain: trpB (AL518_13910).

[Reaction sequence 11]
Step 1: Acetyl-CoA + Oxaloacetate <=> Citrate. Citrate + CoA <=> Acetyl-CoA + H2O + Oxaloacetate (R00351, EC 2.3.3.1). Catalysed by citrate synthase: gltA (AL518_18840).
Step 2: Citrate <=> cis-Aconitate. Citrate <=> cis-Aconitate + H2O (R01325, EC 4.2.1.3). Catalysed by aconitate hydratase: acnA (AL518_15425); aconitate hydratase 2 / 2-methylisocitrate dehydratase: acnB (AL518_08625).
Step 3: cis-Aconitate <=> Isocitrate. Isocitrate <=> cis-Aconitate + H2O (R01900, EC 4.2.1.3). Catalysed by aconitate hydratase: acnA; aconitate hydratase 2 / 2-methylisocitrate dehydratase: acnB.
Step 4: Isocitrate <=> Glyoxylate. Isocitrate <=> Succinate + Glyoxylate (R00479, EC 4.1.3.1). Catalysed by isocitrate/methylisocitrate lyase: AL518_06495.
Step 5: Acetyl-CoA + Glyoxylate <=> (S)-Malate. (S)-Malate + CoA <=> Acetyl-CoA + H2O + Glyoxylate (R00472, EC 2.3.3.9). Catalysed by malate synthase: AL518_06490.
Step 6: (S)-Malate <=> Oxaloacetate. (S)-Malate + NAD+ <=> Oxaloacetate + NADH + H+ (R00342, EC 1.1.1.37). Catalysed by malate dehydrogenase: AL518_02085.

[Reaction sequence 12]
Step 1: L-Aspartate <=> 4-Phospho-L-aspartate. ATP + L-Aspartate <=> ADP + 4-Phospho-L-aspartate (R00480, EC 2.7.2.4). Catalysed by aspartate kinase: AL518_03085; bifunctional aspartokinase / homoserine dehydrogenase 1: AL518_07995; bifunctional aspartokinase / homoserine dehydrogenase 2: metL (AL518_05260).
Step 2: 4-Phospho-L-aspartate <=> L-Aspartate 4-semialdehyde. L-Aspartate 4-semialdehyde + Orthophosphate + NADP+ <=> 4-Phospho-L-aspartate + NADPH + H+ (R02291, EC 1.2.1.11). Catalysed by aspartate-semialdehyde dehydrogenase: asd (AL518_05815).
Step 3: L-Aspartate 4-semialdehyde <=> L-Homoserine. L-Homoserine + NAD+ <=> L-Aspartate 4-semialdehyde + NADH + H+ (R01773, EC 1.1.1.3). Catalysed by bifunctional aspartokinase / homoserine dehydrogenase 1: AL518_07995; bifunctional aspartokinase / homoserine dehydrogenase 2: metL. Alternatively: L-Homoserine + NADP+ <=> L-Aspartate 4-semialdehyde + NADPH + H+ (R01775, EC 1.1.1.3). Catalysed by bifunctional aspartokinase / homoserine dehydrogenase 1: AL518_07995; bifunctional aspartokinase / homoserine dehydrogenase 2: metL.
Step 4: L-Homoserine <=> O-Phospho-L-homoserine. ATP + L-Homoserine <=> ADP + O-Phospho-L-homoserine (R01771, EC 2.7.1.39). Catalysed by homoserine kinase: AL518_08000.
Step 5: O-Phospho-L-homoserine <=> L-Threonine. O-Phospho-L-homoserine + H2O <=> L-Threonine + Orthophosphate (R01466, EC 4.2.3.1). Catalysed by threonine synthase: AL518_08005.

[Reaction sequence 13]
Step 1: L-Valine <=> 3-Methyl-2-oxobutanoic acid. Reaction R01214 (AL518_03975), as in step 5 of reaction sequence 2.
Step 2: 3-Methyl-2-oxobutanoic acid <=> 2-Dehydropantoate. 5,10-Methylenetetrahydrofolate + 3-Methyl-2-oxobutanoic acid + H2O <=> Tetrahydrofolate + 2-Dehydropantoate (R01226, EC 2.1.2.11). Catalysed by 3-methyl-2-oxobutanoate hydroxymethyltransferase: panB (AL518_08670).
Step 3: 2-Dehydropantoate <=> (R)-Pantoate. (R)-Pantoate + NADP+ <=> 2-Dehydropantoate + NADPH + H+ (R02472, EC 1.1.1.169). Catalysed by 2-dehydropantoate 2-reductase: AL518_09985.

The pathway described above: Biosynthesis of secondary metabolites - Hafnia paralvei
KEGG pathway hpar01110
Class: Pathway map
